Riboflavin metabolism in Corynebacterium pseudotuberculosis 3/99-5
Subsystem of Path2Models BMID000000140262, a genome-scale metabolic model of Corynebacterium pseudotuberculosis 3/99-5. It holds 13 reactions and 14 genes.
The model assigns no subsystems; reactions are grouped by the KEGG pathway of their KEGG reaction, so a group may be only a fragment of its pathway. Arrows are two-way because the pipeline did not curate directions.

1. ATP:FMN adenylyltransferase, EC 2.7.7.2
   H(+) + ATP + flavin mononucleotide <-> diphosphate(3-) + FAD  (intracellular)
   Genes: Cp3995_1305 or MetaCyc_GJTM_1343_MONOMER

2. GTP 7,8-8,9-dihydrolase (diphosphate-forming), EC 3.5.4.25
   3 H2O + GTP <-> 2 H(+) + diphosphate(3-) + formate + 2,5-diamino-4-hydroxy-6-(5-phosphonatoribosylamino)pyrimidine(3-)  (intracellular)
   Genes: Cp3995_1138 or MetaCyc_GJTM_1897_MONOMER

3. 2,5-Diamino-6-hydroxy-4-(5-phosphoribosylamino)-pyrimidine 2-aminohydrolase, EC 3.5.4.26
   H(+) + H2O + 2,5-diamino-4-hydroxy-6-(5-phosphonatoribosylamino)pyrimidine(3-) <-> NH4(+) + 5-amino-6-(5-phospho-D-ribosylamino)uracil  (intracellular)
   Genes: Cp3995_1140 or MetaCyc_GJTM_1173_MONOMER

4. 5-amino-6-(5-phosphoribitylamino)uracil:NADP+ 1'-oxidoreductase, EC 1.1.1.193
   H(+) + 5-amino-6-(5-phospho-D-ribosylamino)uracil + NADPH <-> 5-amino-6-(5-phospho-D-ribitylamino)uracil + NADP(+)  (intracellular)
   Genes: Cp3995_1140 or MetaCyc_GJTM_1173_MONOMER

5. R07280, EC 3.1.3.-
   5-amino-6-(D-ribitylamino)uracil + phosphate <-> 5-amino-6-(5-phospho-D-ribitylamino)uracil + H2O  (intracellular)

6. FMNH2:NADP+ oxidoreductase, EC 1.5.1.-, 1.5.1.29, 1.5.1.38, 1.5.1.39
   2 H(+) + flavin mononucleotide + NADPH <-> FMNH2 + NADP(+)  (intracellular)
   Genes: Cp3995_1268 or MetaCyc_GJTM_2112_MONOMER or MetaCyc_GJTM_1214_MONOMER

7. FMNH2:NAD+ oxidoreductase, EC 1.5.1.-, 1.5.1.29, 1.5.1.39, 1.5.1.41, 1.5.1.42
   2 H(+) + NADH(2-) + flavin mononucleotide <-> FMNH2 + NAD(+)  (intracellular)
   Genes: Cp3995_1268

8. D-ribulose 5-phosphate formate-lyase (L-3,4-dihydroxybutan-2-one 4-phosphate-forming), EC 4.1.99.12
   H(+) + 1-deoxy-L-glycero-tetrulose 4-phosphate + formate <-> D-ribulose 5-phosphate(2-)  (intracellular)
   Genes: Cp3995_1138 or MetaCyc_GJTM_1171_MONOMER

9. ATP:riboflavin 5'-phosphotransferase, EC 2.7.1.26
   H(+) + flavin mononucleotide + ADP <-> riboflavin + ATP  (intracellular)
   Genes: Cp3995_1305 or MetaCyc_GJTM_1343_MONOMER

10. 6,7-Dimethyl-8-(1-D-ribityl)lumazine:6,7-dimethyl-8-(1-D-ribityl)lumazine 2,3-butanediyltransferase, EC 2.5.1.9
   H(+) + riboflavin + 5-amino-6-(D-ribitylamino)uracil <-> H(+) + 2 6,7-dimethyl-8-(1-D-ribityl)lumazine  (intracellular)
   Genes: Cp3995_1139 or MetaCyc_GJTM_1172_MONOMER

11. 5-amino-6-(D-ribitylamino)uracil butanedionetransferase, EC 2.5.1.78, 2.5.1.9
   H(+) + 6,7-dimethyl-8-(1-D-ribityl)lumazine + 2 H2O + phosphate <-> H(+) + 1-deoxy-L-glycero-tetrulose 4-phosphate + 5-amino-6-(D-ribitylamino)uracil  (intracellular)
   Genes: Cp3995_1137 or MetaCyc_GJTM_1170_MONOMER

12. CTP:riboflavin 5'-phosphotransferase, EC 2.7.1.161
   H(+) + CDP + flavin mononucleotide <-> riboflavin + CTP(3-)  (intracellular)
   Genes: Cp3995_1305

13. GTP 8,9-hydrolase (phosphate-forming), EC 3.5.4.29
   3 H2O + GTP <-> 2 H(+) + 2-amino-5-formylamino-6-(1-D-ribosylamino)pyrimidin-4(3H)-one 5'-phosphate + 2 phosphate  (intracellular)
   Genes: MetaCyc_GJTM_1897_MONOMER